Ubiquinone and other terpenoid-quinone biosynthesis in Gardnerella vaginalis
Subsystem of 2702.525 (emmamglass/bacterialvaginosis_interactions), a genome-scale metabolic model of Gardnerella vaginalis. It holds 7 reactions and 4 genes.
The model file names no subsystems; reactions are grouped by the subsystem or pathway that their identifiers have in BiGG, VMH, KEGG or MetaCyc, so a group may be only a fragment of its pathway.
Gene identifiers with a prefix, such as gvh:HMPREF9231_0222, appear to be sequence matches in KEGG and can belong to other species.

1. Tyrosine Transaminase, EC 2.6.1.1, 2.6.1.5, 2.6.1.57
   2-Oxoglutarate + L-Tyrosine ⇌ L-Glutamate + p-hydroxyphenylpyruvate  (cytosol)
   Genes: gvh:HMPREF9231_0222 or gvh:HMPREF9231_1230

2. R08774, EC 2.1.1.201
   2-Polyprenyl-6-methoxy-1,4-benzoquinone + S-Adenosyl-L-methionine ⇌ 2-Polyprenyl-3-methyl-6-methoxy-1,4-benzoquinone + S-Adenosyl-homocysteine + H+  (cytosol)
   Genes: mbar:MSBR2_2594

3. S-Adenosyl-L-Methione:Demethylmenaquinone Methyltransferase, EC 2.1.1.163
   2dmmq7 + S-Adenosyl-L-methionine ⇌ mql7 + S-Adenosyl-homocysteine + H+  (cytosol)
   Genes: mbar:MSBR2_2594

4. S-adenosyl-L-methione:demethylmenaquinol methyltransferase, EC 2.1.1.163
   Demethylmenaquinol + S-Adenosyl-L-methionine ⇌ Menaquinol + S-Adenosyl-homocysteine + H+  (cytosol)
   Genes: mbar:MSBR2_2594

5. rxn03397_c, EC 2.1.1.201
   2-Octaprenyl-6-methoxy-1,4-benzoquinone + S-Adenosyl-L-methionine → 2-Octaprenyl-3-methyl-6-methoxy-1,4-benzoquinone + S-Adenosyl-homocysteine + H+  (cytosol)
   Genes: mbar:MSBR2_2594

6. rxn04673, EC 2.5.1.-
   1-4-Dihydroxy-2-naphthoate + Phytyl diphosphate → Demethylphylloquinone + CO2 + PPi + 2 H+  (cytosol)
   Genes: gvh:HMPREF9231_0993

7. rxn04674, EC 2.1.1.163
   Demethylphylloquinone + S-Adenosyl-L-methionine → Vitamin K1 + S-Adenosyl-homocysteine + H+  (cytosol)
   Genes: mbar:MSBR2_2594

Genes: gvh:HMPREF9231_0222, gvh:HMPREF9231_1230, mbar:MSBR2_2594, gvh:HMPREF9231_0993